One subsystem of AGORA 1.03 Clostridium indolis DSM 755, a genome-scale metabolic model of Clostridium indolis DSM 755: 12 reactions and 15 genes.

reaction | equation | compartment | EC | gene rule | PMID
Citrate Lyase | Citrate => acetate + Oxaloacetate | cytosol | 4.1.3.6 | g.209340.CDS.3658 or g.209340.CDS.3460 or g.209340.CDS.3298 | -
ITP oxaloacetate carboxy lyase adding ITP phosphoenolpyruvate forming, irreversible | ITP(3-) + Oxaloacetate => CO2 + IDP(3-) + Phosphoenolpyruvate | cytosol | - | g.209340.CDS.3974 | -
phosphoenolpyruvate carboxykinase | ATP + Oxaloacetate <=> ADP + CO2 + Phosphoenolpyruvate | cytosol | - | g.209340.CDS.4642 | -
Oxaloacetate synthase, reversible | Citrate + CoA + H+ <=> Acetyl-CoA + H2O + Oxaloacetate | cytosol | - | (g.209340.CDS.4652 or g.209340.CDS.1764) or (g.209340.CDS.5585 or g.209340.CDS.2916) | -
2-oxoglutarate synthase (rev) | CO2 + Reduced ferredoxin + Succinyl-CoA <=> 2-Oxoglutarate + CoA + Oxidized ferredoxin + H+ | cytosol | - | g.209340.CDS.5498 or g.209340.CDS.5425 | -
fumarate reductase | Fumarate + Menaquinol 8 => Menaquinone 8 + Succinate | cytosol | - | unknown gene and g.209340.CDS.3458 and unknown genes | -
succinate dehydrogenase | FAD + Succinate <=> FADH2 + Fumarate | cytosol | 1.3.5.1 | g.209340.CDS.3458 | -
fumarate reductase | 2-Demethylmenaquinol 8 + Fumarate => 2-Demethylmenaquinone 8 + Succinate | cytosol | 1.3.99.1 | g.209340.CDS.3458 and unknown genes | -
succinate dehydrogenase (irreversible) | Ubiquinone-8 + Succinate => Fumarate + Ubiquinol-8 | cytosol | - | unknown genes and g.209340.CDS.3458 and unknown genes | -
fumarate reductase | Fumarate + Ubiquinol-8 => Ubiquinone-8 + Succinate | cytosol | - | - | -
Fumarase | Fumarate + H2O <=> (S)-malate(2-) | cytosol | 4.2.1.2 | g.209340.CDS.1573 or g.209340.CDS.1615 | -
malic enzyme (NAD) | (S)-malate(2-) + NAD+ => CO2 + NADH + pyruvate | cytosol | 1.1.1.38, 1.1.1.39 | g.209340.CDS.4362 | -

Subsystem: Citric acid cycle